Organism: Saccharomyces cerevisiae
Category: Metabolite Pathway / Metabolic

## Reactions and transport
1. Hydrogen Ion + Glycerone phosphate + NADPH => NADP + Glycerol 3-phosphate
2. (2E)-Hexadecenoyl-CoA + Glycerol 3-phosphate => Coenzyme A + 1-palmitoylglycerol 3-phosphate; enzyme: Glycerol-3-phosphate O-acyltransferase (GPT2, SCT1)
3. Palmityl-CoA + 1-palmitoylglycerol 3-phosphate => Coenzyme A + PA(10:0/15:1(9Z)); enzyme: oleoyl-CoA: lysophosphatidate acyltransferase (LOA1, ALE1, TGL4, SLC1, TGL5)
4. Transport: PA(10:0/15:1(9Z)) [Endoplasmic Reticulum] => PA(10:0/15:1(9Z)) [Mitochondrial Outer Membrane]; transporter: ERMES COMPLEX (MMM1, MDM12, MDM10, MDM34)
5. Transport: PA(10:0/15:1(9Z)) [Mitochondrial Outer Membrane] => PA(10:0/15:1(9Z)) [Inner Membrane]; transporter: Ups1/Mdm35p heterodimer (UPS1, MDM35)
6. Cytidine triphosphate + PA(10:0/15:1(9Z)) + Hydrogen Ion => Pyrophosphate + CDP-DG(10:0/15:1(9Z)); enzyme: Phosphatidate cytidylyltransferase (CDS1, TAM41); EC 2.7.7.41
7. Glycerol 3-phosphate + CDP-DG(10:0/15:1(9Z)) => Cytidine monophosphate + PGP(16:0/16:0) + Hydrogen Ion; enzyme: CDP-diacylglycerol--glycerol-3-phosphate 3-phosphatidyltransferase (PGS1); EC 2.7.8.5
8. Water + PGP(16:0/16:0) => PG(16:0/16:0) + Phosphate; enzyme: Phosphatidylglycerophosphatase GEP4, mitochondrial (GEP4); EC 3.1.3.27
9. PG(16:0/16:0) + CDP-DG(15:1(9Z)/24:1(9Z)) => Cytidine monophosphate + Hydrogen Ion + CL(10:0/15:1(9Z)/15:1(9Z)/24:1(9Z)); enzyme: Cardiolipin synthase (CMP-forming) (CRD1); EC 2.7.8.41
10. CL(10:0/15:1(9Z)/15:1(9Z)/24:1(9Z)) => CL(10:0/15:1(9Z)/15:1(9Z)/24:1(9Z)) (the change is not specified)
11. CL(10:0/15:1(9Z)/15:1(9Z)/24:1(9Z)) => 1-MLCL(0:0/10:0/15:1(9Z)/15:1(9Z)); enzyme: lipase Cldp1 (CENPK1137D_3078)
12. 1-MLCL(0:0/10:0/15:1(9Z)/15:1(9Z)) => 2-MLCL(10:0/15:1(9Z)/15:1(9Z)/0:0)
13. 2-MLCL(10:0/15:1(9Z)/15:1(9Z)/0:0) => 2-MLCL(10:0/15:1(9Z)/15:1(9Z)/0:0) (the change is not specified)
14. 2-MLCL(10:0/15:1(9Z)/15:1(9Z)/0:0) => CL(10:0/15:1(9Z)/15:1(9Z)/24:1(9Z)); enzyme: transacylase Taz1p (CENPK1137D_1833)

## Proteins
Glycerol-3-phosphate O-acyltransferase 2 (GPT2, P36148); Glycerol-3-phosphate O-acyltransferase 1 (SCT1, P32784); acyl-CoA:lyso-phospholipid acyltransferase (ALE1, Q08548); Probable 1-acyl-sn-glycerol-3-phosphate acyltransferase (SLC1, P33333); Lipase 4 (TGL4, P36165); Lysophosphatidic acid:oleoyl-CoA acyltransferase 1 (LOA1, Q06508); Lipase 5 (TGL5, Q12043); CDP-diacylglycerol--glycerol-3-phosphate 3-phosphatidyltransferase (PGS1, P25578); Phosphatidate cytidylyltransferase, mitochondrial (TAM41, P53230); Phosphatidylglycerophosphatase GEP4, mitochondrial (GEP4, P38812); Protein UPS1, mitochondrial (UPS1, Q05776); Mitochondrial distribution and morphology protein 34 (MDM34, P53083); Phosphatidate cytidylyltransferase (CDS1, P38221); Mitochondrial distribution and morphology protein 35 (MDM35, O60200); Maintenance of mitochondrial morphology protein 1 (MMM1, P41800); Mitochondrial distribution and morphology protein 10 (MDM10, P18409); Mitochondrial distribution and morphology protein 12 (MDM12, Q92328); Cardiolipin synthase (CMP-forming) (CRD1, Q07560); lipase Cldp1 (CENPK1137D_3078, N1P9W4); transacylase Taz1p (CENPK1137D_1833, N1NWI7)

## Metabolites
(2E)-Hexadecenoyl-CoA; 1-MLCL(0:0/10:0/15:1(9Z)/15:1(9Z)); 1-palmitoylglycerol 3-phosphate; 2-MLCL(10:0/15:1(9Z)/15:1(9Z)/0:0); CDP-DG(10:0/15:1(9Z)); CDP-DG(15:1(9Z)/24:1(9Z)); CL(10:0/15:1(9Z)/15:1(9Z)/24:1(9Z)); Coenzyme A; Cytidine monophosphate; Cytidine triphosphate; Glycerol 3-phosphate; Glycerone phosphate; Hydrogen Ion; NADP; NADPH; PA(10:0/15:1(9Z)); PG(16:0/16:0); PGP(16:0/16:0); Palmityl-CoA; Phosphate; Pyrophosphate; Water

## Summary
The biosynthesis of cardiolipin (CL) begins in the endoplasmic reticulum. Glycerone phosphate interacts with an NADPH resulting in the release of NADP and glycerol 3-phosphate. Glycerol 3-phosphate reacts with glycerol-3-phosphate O-acyltransferase resulting in the release of 1-acyl-sn-glycerol 3-phosphate (lysophosphatidic acid or LysoPA). The resulting compound reacts with an acyl-CoA via lysophosphatidate acyltransferase, resulting in the release of a phosphatidic acid (PA or 1,2-diacyl-sn-glycerol 3-phosphate). Phosphatidic acid is transported to the mitochondrial outer membrane. Once in, it gets transported into the mitochondrial inner membrane. The phosphatidic acid reacts with cytidine triphosphate through a phosphatidate cytidyltransferase resulting in the release of a CDP-diacylglycerol (CDP-DG). The resulting compound reacts with a glycerol 3-phosphate through a CDP-diacylglycerol-glycerol-3-phosphate 3-phosphatidyltransferase resulting in the release of cytidine monophosphate and phosphatidylglycerophosphate (PGP). PGP reacts with phosphatidylglycerophosphatase GEP4 resulting in the release of phosphatidylglycerol (PG). PG reacts with a CDP-DG through a cardiolipin synthase resulting in the release of CL and cytidine monophosphate. Cardiolipin remodelling begins with the removal of an acyl chain to form 1-monolysocardiolipin (1-MLCL) via the lipase Cld1p. This is followed by the enzyme Taz1p transferring an acyl chain from a phospholipid (e.g. phosphatidylcholine) to reform cardiolipin.

## References
PMID 8196651, PMID 7961476, PMID 15210723, PMID 7476212, PMID 8789261, PMID 9169874, PMID 11544256, PMID 8196765, PMID 24374639, PMID 7608137, PMID 1332308, PMID 8972579, PMID 8203164

Pathway: Cardiolipin Biosynthesis CL(10:0/15:1(9Z)/15:1(9Z)/24:1(9Z)) (SMP0004258, PW005056)